One subsystem of Path2Models BMID000000141161, a genome-scale metabolic model of Ehrlichia chaffeensis (strain Arkansas): 16 reactions and 24 genes.
The model assigns no subsystems; reactions are grouped by the KEGG pathway of their KEGG reaction, so a group may be only a fragment of its pathway. Arrows are two-way because the pipeline did not curate directions.

1. Succinate:CoA ligase (ADP-forming), EC 6.2.1.4, 6.2.1.5
   ADP + phosphate + succinyl-CoA(5-) ⇌ CoA + succinate(2-) + ATP  (intracellular)
   Genes: ECH_0979 or ECH_0980

2. Succinate:(acceptor) oxidoreductase, EC 1.3.5.1, 1.3.99.1
   H(+) + succinate(2-) + FAD ⇌ H(+) + FADH2 + fumarate(2-)  (intracellular)
   Genes: ECH_0315 or ECH_0316 or ECH_0917 or ECH_0918

3. (S)-malate hydro-lyase (fumarate-forming), EC 4.2.1.2
   H2O + fumarate(2-) ⇌ (S)-malate  (intracellular)
   Genes: ECH_0376

4. (S)-malate:NAD+ oxidoreductase, EC 1.1.1.299, 1.1.1.37, 1.1.1.38
   H(+) + NADH(2-) + oxaloacetate ⇌ NAD(+) + (S)-malate  (intracellular)
   Genes: ECH_0641

5. succinyl-CoA:malate CoA-transferase, EC 2.8.3.-
   succinyl-CoA(5-) + (S)-malate ⇌ (S)-malyl-CoA + succinate(2-)  (intracellular)
   Genes: ECH_0979 or ECH_0980

6. isocitrate hydro-lyase (cis-aconitate-forming), EC 4.2.1.3
   H2O + cis-aconitate(3-) ⇌ isocitrate(3-)  (intracellular)
   Genes: ECH_1031

7. Isocitrate:NADP+ oxidoreductase (decarboxylating), EC 1.1.1.42
   CO(2) + 2-oxoglutarate + NADPH ⇌ NADP(+) + isocitrate(3-)  (intracellular)
   Genes: ECH_1114

8. 5,10-methylenetetrahydrofolate:NADP+ oxidoreductase, EC 1.5.1.5
   (6R)-5,10-methylenetetrahydrofolate + NADP(+) ⇌ (6R)-5,10-methenyltetrahydrofolate + NADPH  (intracellular)
   Genes: ECH_0324

9. 5,10-Methenyltetrahydrofolate 5-hydrolase (decyclizing), EC 3.5.4.9, 6.3.4.3
   H2O + (6R)-5,10-methenyltetrahydrofolate ⇌ H(+) + 10-formyltetrahydrofolate(2-)  (intracellular)
   Genes: ECH_0324

10. Formate:tetrahydrofolate ligase (ADP-forming), EC 3.5.4.9, 6.3.4.3
   ATP + formate + (6S)-5,6,7,8-tetrahydrofolate ⇌ 10-formyltetrahydrofolate(2-) + ADP + phosphate  (intracellular)
   Genes: ECH_0370 or ECH_1074

11. citrate hydro-lyase (cis-aconitate-forming), EC 4.2.1.3, 4.2.1.4
   H2O + cis-aconitate(3-) ⇌ citrate  (intracellular)
   Genes: ECH_1031

12. acetyl-CoA:oxaloacetate C-acetyltransferase [(pro-S)-carboxymethyl-forming, ADP-phosphorylating], EC 2.3.3.8, 4.1.3.6
   CoA + citrate + ATP ⇌ acetyl-CoA(4-) + oxaloacetate + ADP + phosphate  (intracellular)
   Genes: ECH_0124

13. pyruvate:ferredoxin 2-oxidoreductase (CoA-acetylating), EC 1.2.7.-, 1.2.7.1
   H(+) + CO(2) + reduced ferredoxin + acetyl-CoA(4-) ⇌ CoA + oxidized ferredoxin + pyruvate  (intracellular)
   Genes: ECH_0098 or ECH_0149 or ECH_0220 or ECH_0509 or ECH_0992

14. 2-oxoglutarate:ferredoxin oxidoreductase (decarboxylating), EC 1.2.7.3
   2 H(+) + CO(2) + 2 reduced ferredoxin + succinyl-CoA(5-) ⇌ CoA + 2 oxidized ferredoxin + 2-oxoglutarate  (intracellular)
   Genes: ECH_0509 or ECH_0832 or ECH_0992 or ECH_1065

15. ATP:pyruvate,phosphate phosphotransferase, EC 2.7.9.1
   pyruvate + ATP + phosphate ⇌ H(+) + diphosphate(3-) + AMP + phosphoenolpyruvate  (intracellular)
   Genes: ECH_0330

16. Propanoyl-CoA:carbon-dioxide ligase (ADP-forming), EC 6.4.1.3
   H(+) + (S)-methylmalonyl-CoA(5-) + ADP + phosphate ⇌ ATP + bicarbonate + propionyl-CoA(4-)  (intracellular)
   Genes: ECH_0487 or ECH_0599

Genes: ECH_0979, ECH_0980, ECH_0376, ECH_1031, ECH_0641, ECH_0487, ECH_0599, ECH_1114, ECH_0330, ECH_0315, ECH_0316, ECH_0917, ECH_0918, ECH_0324, ECH_0370, ECH_1074, ECH_0098, ECH_0149, ECH_0220, ECH_0509, ECH_0992, ECH_0124, ECH_0832, ECH_1065

Subsystem: Carbon fixation pathways in prokaryotes